Pathway: Pantothenate and CoA biosynthesis - Streptococcus gallolyticus subsp. gallolyticus ATCC 43143
KEGG pathway sgt00770
Organism: Streptococcus gallolyticus subsp. gallolyticus ATCC 43143 (Prokaryotes > Bacteria > Bacilli > Streptococcus)
The steps and any description are KEGG's general ones. This genome's genes are matched to them by orthology.
Class: Metabolism > Metabolism of cofactors and vitamins

Pantothenate biosynthesis, valine/L-aspartate => pantothenate (module M00119, complete in this genome):
1) L-Valine <=> 3-Methyl-2-oxobutanoic acid. L-Valine + 2-Oxoglutarate <=> 3-Methyl-2-oxobutanoic acid + L-Glutamate (R01214, EC 2.6.1.42). Catalysed by branched-chain amino acid aminotransferase: ilvE (SGGB_0967).
2) 3-Methyl-2-oxobutanoic acid => 2-Dehydropantoate. 5,10-Methylenetetrahydrofolate + 3-Methyl-2-oxobutanoic acid + H2O <=> Tetrahydrofolate + 2-Dehydropantoate (R01226, EC 2.1.2.11). Catalysed by 3-methyl-2-oxobutanoate hydroxymethyltransferase: panB (SGGB_0205).
3) 2-Dehydropantoate <=> (R)-Pantoate. (R)-Pantoate + NADP+ <=> 2-Dehydropantoate + NADPH + H+ (R02472, EC 1.1.1.169). Catalysed by 2-dehydropantoate 2-reductase: panE (SGGB_0274).
4) New starting compound: L-Aspartate => beta-Alanine. L-Aspartate <=> beta-Alanine + CO2 (R00489, EC 4.1.1.11). Catalysed by aspartate 1-decarboxylase: panD (SGGB_0203).
5) (R)-Pantoate + beta-Alanine => Pantothenate. ATP + (R)-Pantoate + beta-Alanine <=> AMP + Diphosphate + Pantothenate (R02473, EC 6.3.2.1). Catalysed by pantoate--beta-alanine ligase: panC (SGGB_0204).

Coenzyme A biosynthesis, pantothenate => CoA (module M00120, complete in this genome):
1) Pantothenate => D-4'-Phosphopantothenate. ATP + Pantothenate <=> ADP + D-4'-Phosphopantothenate (R03018, EC 2.7.1.33). Catalysed by type I pantothenate kinase: coaA (SGGB_1130).
2) D-4'-Phosphopantothenate => (R)-4'-Phosphopantothenoyl-L-cysteine. CTP + D-4'-Phosphopantothenate + L-Cysteine <=> CMP + Diphosphate + (R)-4'-Phosphopantothenoyl-L-cysteine (R04231, EC 6.3.2.5). Catalysed by phosphopantothenate---cysteine ligase (CTP): coaB (SGGB_1110).
3) (R)-4'-Phosphopantothenoyl-L-cysteine => Pantetheine 4'-phosphate. (R)-4'-Phosphopantothenoyl-L-cysteine <=> Pantetheine 4'-phosphate + CO2 (R03269, EC 4.1.1.36). Catalysed by phosphopantothenoylcysteine decarboxylase: coaC (SGGB_1111).
4) Pantetheine 4'-phosphate <=> Dephospho-CoA. ATP + Pantetheine 4'-phosphate <=> Diphosphate + Dephospho-CoA (R03035, EC 2.7.7.3). Catalysed by pantetheine-phosphate adenylyltransferase: coaD (SGGB_0504).
5) Dephospho-CoA => CoA. ATP + Dephospho-CoA <=> ADP + CoA (R00130, EC 2.7.1.24). Catalysed by dephospho-CoA kinase: coaE (SGGB_1641).

Further reactions:
- CoA + Apo-[acyl-carrier protein] => Acyl-carrier protein + Adenosine 3',5'-bisphosphate. CoA + Apo-[acyl-carrier protein] <=> Adenosine 3',5'-bisphosphate + Acyl-carrier protein (R01625, EC 2.7.8.7). Catalysed by holo-[acyl-carrier protein] synthase: acpS (SGGB_1871).
- Pyruvate => (S)-2-Acetolactate. (S)-2-Acetolactate + CO2 <=> 2 Pyruvate (R00226, EC 2.2.1.6). Catalysed by acetolactate synthase I/II/III large subunit: ilvB (SGGB_0333), alsS (SGGB_0825); acetolactate synthase I/III small subunit: ilvH (SGGB_0334).
- (S)-2-Acetolactate => (R)-2,3-Dihydroxy-3-methylbutanoate. (R)-2,3-Dihydroxy-3-methylbutanoate + NADP+ <=> (S)-2-Acetolactate + NADPH + H+ (R04439, EC 1.1.1.86). Catalysed by ketol-acid reductoisomerase: ilvC (SGGB_0335).
- (R)-2,3-Dihydroxy-3-methylbutanoate => 3-Methyl-2-oxobutanoic acid. (R)-2,3-Dihydroxy-3-methylbutanoate <=> 3-Methyl-2-oxobutanoic acid + H2O (R04441, EC 4.2.1.9). Catalysed by dihydroxy-acid dehydratase: ilvD (SGGB_0332).
- Pantetheine => Pantetheine 4'-phosphate. ATP + Pantetheine <=> ADP + Pantetheine 4'-phosphate (R02971, EC 2.7.1.33). Catalysed by type I pantothenate kinase: coaA.
- N-((R)-Pantothenoyl)-L-cysteine => (R)-4'-Phosphopantothenoyl-L-cysteine. ATP + N-((R)-Pantothenoyl)-L-cysteine <=> ADP + (R)-4'-Phosphopantothenoyl-L-cysteine (R04391, EC 2.7.1.33). Catalysed by type I pantothenate kinase: coaA.

Modules complete in this genome:
- Valine/isoleucine biosynthesis, pyruvate => valine / 2-oxobutanoate => isoleucine (M00019)
- Pantothenate biosynthesis, valine/L-aspartate => pantothenate (M00119)
- Coenzyme A biosynthesis, pantothenate => CoA (M00120)
